One subsystem of blankName (saracardoso/Metabolic_Models), a genome-scale metabolic model of Homo sapiens: 6 reactions and 3 genes.

1. Phenylalanine Transaminase, Mitochondrial, EC 2.6.1.58
   AKG + phenylalanine <-> glutamate + phenylpyruvate  (mitochondria)
   Genes: GOT2 or TAT
   MetaNetX MNXR102631

2. Formation of Phenyl-Lactate, EC 1.1.1.28
   NAD+ + Phenyllactate -> H+ + NADH + phenylpyruvate  (cytosol) Closed in the default model.

3. Hydroxylation of 3- (3-Hydroxyphenyl)Propionate, EC 3.1.1.4
   H+ + NADPH + O2 + 3-(3-Hydroxy-Phenyl)Propionate -> H2O + NADP+ + 3-(3-Hydroxy-Phenyl)Propionate Hydroxy Derivative  (cytosol)
   Evidence: PMID 11375750

4. Glucuronidation of 3- (3-Hydroxyphenyl)Propionate Hydroxy Derivative
   UDP-glucuronate + 3-(3-Hydroxy-Phenyl)Propionate Hydroxy Derivative -> H+ + UDP + 3-(3-Hydroxy-Phenyl)Propionate Hydroxy Derivative Glucuronide  (cytosol)
   Evidence: PMID 11375750

5. Phenylacetate Coenzyme A Ligase, Mitochondrial
   ATP + CoA + phenylacetate -> AMP + PPi + phenylacetyl-CoA  (mitochondria) Closed in the default model.

6. Glycine-N-Acetyltransferase
   glycine + phenylacetyl-CoA -> CoA + H+ + phenylacetylglycine  (mitochondria)
   Genes: GLYAT
   Evidence: PMID 18854818, 21591676
   Rhea 27853, 27850; MetaNetX MNXR102612 Closed in the default model.

Genes: GOT2, TAT, GLYAT

Subsystem: Phenylalanine metabolism